O-Antigen nucleotide sugar biosynthesis - Geobacter sp. SVR
KEGG pathway gev00541
Organism: Geobacter sp. SVR (Prokaryotes > Bacteria > Thermodesulfobacteriota > Geobacter)
The steps and any description are KEGG's general ones. This genome's genes are matched to them by orthology.
Class: Metabolism > Glycan biosynthesis and metabolism

CMP-KDO biosynthesis, ribulose-5P => CMP-KDO (module M00063, complete in this genome)
1) D-Ribulose 5-phosphate <=> D-Arabinose 5-phosphate. D-Arabinose 5-phosphate <=> D-Ribulose 5-phosphate (R01530, EC 5.3.1.13). Catalysed by arabinose-5-phosphate isomerase: kdsD (GSVR_17700).
2) D-Arabinose 5-phosphate => 3-Deoxy-D-manno-octulosonate 8-phosphate. 3-Deoxy-D-manno-octulosonate 8-phosphate + Orthophosphate <=> Phosphoenolpyruvate + D-Arabinose 5-phosphate + H2O (R03254, EC 2.5.1.55). Catalysed by 2-dehydro-3-deoxyphosphooctonate aldolase (KDO 8-P synthase): kdsA (GSVR_20470).
3) 3-Deoxy-D-manno-octulosonate 8-phosphate => 3-Deoxy-D-manno-octulosonate. 3-Deoxy-D-manno-octulosonate 8-phosphate + H2O <=> 3-Deoxy-D-manno-octulosonate + Orthophosphate (R03350, EC 3.1.3.45). Catalysed by 3-deoxy-D-manno-octulosonate 8-phosphate phosphatase (KDO 8-P phosphatase): kdsC (GSVR_17710).
4) 3-Deoxy-D-manno-octulosonate => CMP-3-deoxy-D-manno-octulosonate. CTP + 3-Deoxy-D-manno-octulosonate <=> Diphosphate + CMP-3-deoxy-D-manno-octulosonate (R03351, EC 2.7.7.38). Catalysed by 3-deoxy-manno-octulosonate cytidylyltransferase (CMP-KDO synthetase): kdsB (GSVR_20450).

dTDP-L-Rha biosynthesis, Glc-1P => dTDP-L-Rha (module M00793, complete in this genome)
1) D-Glucose 1-phosphate => dTDP-glucose. dTTP + D-Glucose 1-phosphate <=> Diphosphate + dTDP-glucose (R02328, EC 2.7.7.24). Catalysed by glucose-1-phosphate thymidylyltransferase: rmlA (GSVR_27930), GSVR_32560.
2) dTDP-glucose => dTDP-4-oxo-6-deoxy-D-glucose. dTDP-glucose <=> dTDP-4-oxo-6-deoxy-D-glucose + H2O (R06513, EC 4.2.1.46). Catalysed by dTDP-glucose 4,6-dehydratase: rmlB (GSVR_20790).
3) dTDP-4-oxo-6-deoxy-D-glucose <=> dTDP-4-dehydro-beta-L-rhamnose (R06514, EC 5.1.3.13). Catalysed by dTDP-4-dehydrorhamnose 3,5-epimerase: rmlC (GSVR_20570), rfbC (GSVR_32840).
4) dTDP-4-dehydro-beta-L-rhamnose => dTDP-L-rhamnose. dTDP-L-rhamnose + NADP+ <=> dTDP-4-dehydro-beta-L-rhamnose + NADPH + H+ (R02777, EC 1.1.1.133). Catalysed by dTDP-4-dehydrorhamnose reductase: rmlD (GSVR_20800).

GDP-D-Rha4N biosynthesis, Fru-6P => GDP-D-Rha4N (module M01006, complete in this genome)
1) D-Fructose 6-phosphate => D-Mannose 6-phosphate. D-Mannose 6-phosphate <=> D-Fructose 6-phosphate (R00772, EC 5.3.1.8). Catalysed by mannose-1-phosphate guanylyltransferase / mannose-6-phosphate isomerase: xanB (GSVR_33300).
2) D-Mannose 6-phosphate <=> D-Mannose 1-phosphate (R01818, EC 5.4.2.8). Catalysed by mannose-1-phosphate guanylyltransferase / phosphomannomutase: GSVR_05060.
3) D-Mannose 1-phosphate <=> GDP-mannose. GTP + D-Mannose 1-phosphate <=> Diphosphate + GDP-mannose (R00885, EC 2.7.7.13). Catalysed by mannose-1-phosphate guanylyltransferase: GSVR_20830; mannose-1-phosphate guanylyltransferase / mannose-6-phosphate isomerase: xanB; mannose-1-phosphate guanylyltransferase / phosphomannomutase: GSVR_05060.
4) GDP-mannose => GDP-4-dehydro-6-deoxy-D-mannose. GDP-mannose <=> GDP-4-dehydro-6-deoxy-D-mannose + H2O (R00888, EC 4.2.1.47). Catalysed by GDPmannose 4,6-dehydratase: gmd_1 (GSVR_02800), rfbD (GSVR_02820), gmd_2 (GSVR_33270), GSVR_33290.
5) GDP-4-dehydro-6-deoxy-D-mannose => GDP-4-amino-4,6-dideoxy-alpha-D-mannose. GDP-4-amino-4,6-dideoxy-alpha-D-mannose + 2-Oxoglutarate <=> GDP-4-dehydro-6-deoxy-D-mannose + L-Glutamate (R10460, EC 2.6.1.102). Catalysed by perosamine synthetase: GSVR_42670.

ADP-LDmanHep biosynthesis, sedoheptulose-7P => ADP-LDmanHep (module M00064, partly present)
1) Sedoheptulose 7-phosphate <=> D-glycero-beta-D-manno-Heptose 7-phosphate (R05645, EC 5.3.1.28). Catalysed by D-sedoheptulose 7-phosphate isomerase: gmhA (GSVR_00350).
2) D-glycero-beta-D-manno-Heptose 7-phosphate => D-glycero-beta-D-manno-Heptose 1,7-bisphosphate. ATP + D-glycero-beta-D-manno-Heptose 7-phosphate <=> ADP + D-glycero-beta-D-manno-Heptose 1,7-bisphosphate (R05646, EC 2.7.1.167). Catalysed by D-beta-D-heptose 7-phosphate kinase / D-beta-D-heptose 1-phosphate adenosyltransferase: hldE (GSVR_00330).
3) D-glycero-beta-D-manno-Heptose 1,7-bisphosphate => D-glycero-beta-D-manno-Heptose 1-phosphate. D-glycero-beta-D-manno-Heptose 1,7-bisphosphate + H2O <=> D-glycero-beta-D-manno-Heptose 1-phosphate + Orthophosphate (R05647, EC 3.1.3.82). Catalysed by D-glycero-D-manno-heptose 1,7-bisphosphate phosphatase: gmhB (GSVR_27940).
4) D-glycero-beta-D-manno-Heptose 1-phosphate => ADP-D-glycero-beta-D-manno-heptose. ATP + D-glycero-beta-D-manno-Heptose 1-phosphate <=> Diphosphate + ADP-D-glycero-beta-D-manno-heptose (R05644, EC 2.7.7.70). Catalysed by D-beta-D-heptose 7-phosphate kinase / D-beta-D-heptose 1-phosphate adenosyltransferase: hldE.
5) ADP-D-glycero-beta-D-manno-heptose => ADP-L-glycero-beta-D-manno-heptose. Reaction R05176. No gene is listed for this step.

Und-P-alpha-L-Ara4N biosynthesis, UDP-Glc => UDP-L-Ara4FN => Und-P-alpha-L-Ara4N (module M00761, partly present)
1) UDP-glucose => UDP-glucuronate. UDP-glucose + H2O + 2 NAD+ <=> UDP-glucuronate + 2 NADH + 2 H+ (R00286, EC 1.1.1.22). Catalysed by UDPglucose 6-dehydrogenase: ugd (GSVR_12350).
2) UDP-glucuronate => UDP-L-Ara4O. Reaction R07658. No gene is listed for this step.
3) UDP-L-Ara4O => UDP-L-Ara4N. Reaction R07659. No gene is listed for this step.
4) UDP-L-Ara4N => UDP-L-Ara4FN. Reaction R07660. No gene is listed for this step.
5) UDP-L-Ara4FN => Undecaprenyl phosphate alpha-L-Ara4FN. UDP-L-Ara4FN + di-trans,poly-cis-Undecaprenyl phosphate <=> Undecaprenyl phosphate alpha-L-Ara4FN + UDP (R07661, EC 2.4.2.53). Catalysed by undecaprenyl-phosphate 4-deoxy-4-formamido-L-arabinose transferase: GSVR_44140.
6) Undecaprenyl phosphate alpha-L-Ara4FN => Undecaprenyl phosphate alpha-L-Ara4N. Undecaprenyl phosphate alpha-L-Ara4FN + H2O <=> Undecaprenyl phosphate alpha-L-Ara4N + Formate (R07662, EC 3.5.1.-). Catalysed by undecaprenyl phosphate-alpha-L-ara4FN deformylase: arnD (GSVR_38790).

GDP-DDmanHep biosynthesis, sedoheptulose-7P => GDP-DDmanHep (module M01028, partly present)
1) Sedoheptulose 7-phosphate <=> D-glycero-alpha-D-manno-Heptose 7-phosphate (R09769, EC 5.3.1.28). Catalysed by D-sedoheptulose 7-phosphate isomerase: gmhA.
2) D-glycero-alpha-D-manno-Heptose 7-phosphate => D-glycero-alpha-D-manno-Heptose 1,7-bisphosphate. Reaction R09770. No gene is listed for this step.
3) D-glycero-alpha-D-manno-Heptose 1,7-bisphosphate => D-glycero-alpha-D-manno-Heptose 1-phosphate. D-glycero-alpha-D-manno-Heptose 1,7-bisphosphate + H2O <=> D-glycero-alpha-D-manno-Heptose 1-phosphate + Orthophosphate (R09771, EC 3.1.3.83). Catalysed by D-glycero-D-manno-heptose 1,7-bisphosphate phosphatase: gmhB.
4) D-glycero-alpha-D-manno-Heptose 1-phosphate => GDP-D-glycero-alpha-D-manno-heptose. Reaction R09772. No gene is listed for this step.

UDP-GalNAcA biosynthesis, UDP-GlcNAc => UDP-GalNAcA (module M01036, partly present)
1) UDP-N-acetyl-alpha-D-glucosamine => UDP-N-acetyl-2-amino-2-deoxy-D-glucuronate. UDP-N-acetyl-alpha-D-glucosamine + 2 NAD+ + H2O <=> UDP-N-acetyl-2-amino-2-deoxy-D-glucuronate + 2 NADH + 2 H+ (R00421, EC 1.1.1.136). Catalysed by UDP-N-acetyl-D-glucosamine/UDP-N-acetyl-D-galactosamine dehydrogenase: capL_1 (GSVR_07290), capL_2 (GSVR_20180).
2) UDP-N-acetyl-2-amino-2-deoxy-D-glucuronate <=> UDP-N-acetyl-D-galactosaminuronic acid. Reaction R08706. No gene is listed for this step.
3) From the substrate of step 1: UDP-N-acetyl-alpha-D-glucosamine => UDP-N-acetyl-D-galactosamine. Reaction R00418. No gene is listed for this step.
4) UDP-N-acetyl-D-galactosamine => UDP-N-acetyl-D-galactosaminuronic acid. UDP-N-acetyl-D-galactosamine + 2 NAD+ + H2O <=> UDP-N-acetyl-D-galactosaminuronic acid + 2 NADH + 2 H+ (R06894, EC 1.1.1.-). Catalysed by UDP-N-acetyl-D-glucosamine/UDP-N-acetyl-D-galactosamine dehydrogenase: capL_1, capL_2.

UDP-QuiNAc biosynthesis, UDP-GlcNAc => UDP-QuiNAc (module M01009, partly present)
1) UDP-N-acetyl-alpha-D-glucosamine => UDP-2-acetamido-4-dehydro-2,6-dideoxyglucose. Reaction R10266. No gene is listed for this step.
2) UDP-2-acetamido-4-dehydro-2,6-dideoxyglucose => UDP-2-acetamido-2,6-dideoxy-alpha-D-glucose. UDP-2-acetamido-4-dehydro-2,6-dideoxyglucose + NADPH + H+ <=> UDP-2-acetamido-2,6-dideoxy-alpha-D-glucose + NADP+ (R12556, EC 1.1.1.426). Catalysed by UDP-N-acetyl-alpha-D-quinovosamine dehydrogenase: GSVR_02930. Alternatively: UDP-2-acetamido-4-dehydro-2,6-dideoxyglucose + NADH + H+ <=> UDP-2-acetamido-2,6-dideoxy-alpha-D-glucose + NAD+ (R12760, EC 1.1.1.426). Catalysed by UDP-N-acetyl-alpha-D-quinovosamine dehydrogenase: GSVR_02930.

Further reactions
D-Glucose 1-phosphate <=> CDP-glucose. CTP + D-Glucose 1-phosphate <=> Diphosphate + CDP-glucose (R00956, EC 2.7.7.33). Catalysed by glucose-1-phosphate cytidylyltransferase: GSVR_42720.
CDP-4-dehydro-6-deoxy-D-glucose => CDP-4-dehydro-3,6-dideoxy-D-glucose. CDP-4-dehydro-3,6-dideoxy-D-glucose + NAD+ + H2O <=> CDP-4-dehydro-6-deoxy-D-glucose + NADH + H+ (R03391, EC 1.17.1.1). Catalysed by CDP-4-dehydro-6-deoxyglucose reductase, E1: rfbH (GSVR_42760).
CDP-4-dehydro-6-deoxy-D-glucose => CDP-4-dehydro-3,6-dideoxy-D-glucose. CDP-4-dehydro-3,6-dideoxy-D-glucose + NADP+ + H2O <=> CDP-4-dehydro-6-deoxy-D-glucose + NADPH + H+ (R03392, EC 1.17.1.1). Catalysed by CDP-4-dehydro-6-deoxyglucose reductase, E1: rfbH.
GDP-4-dehydro-6-deoxy-D-mannose => GDP-L-fucose. GDP-L-fucose + NADP+ <=> GDP-4-dehydro-6-deoxy-D-mannose + NADPH + H+ (R05692, EC 1.1.1.271). Catalysed by GDP-L-fucose synthase: fcl (GSVR_31740), wcaG (GSVR_33260).
D-Glucose 1-phosphate <=> UDP-glucose. UTP + D-Glucose 1-phosphate <=> Diphosphate + UDP-glucose (R00289, EC 2.7.7.9). Catalysed by UTP--glucose-1-phosphate uridylyltransferase: galU (GSVR_04480).
N-Acetyl-alpha-D-glucosamine 1-phosphate => UDP-N-acetyl-alpha-D-glucosamine. UTP + N-Acetyl-alpha-D-glucosamine 1-phosphate <=> Diphosphate + UDP-N-acetyl-alpha-D-glucosamine (R00416, EC 2.7.7.23). Catalysed by bifunctional UDP-N-acetylglucosamine pyrophosphorylase / glucosamine-1-phosphate N-acetyltransferase: glmU (GSVR_05600).

Modules complete in this genome
CMP-KDO biosynthesis, ribulose-5P => CMP-KDO (M00063)
dTDP-L-Rha biosynthesis, Glc-1P => dTDP-L-Rha (M00793)
GDP-L-Fuc biosynthesis, GDP-Man => GDP-L-Fuc (M01016)
GDP-D-Rha4N biosynthesis, Fru-6P => GDP-D-Rha4N (M01006)
